# De Novo Triacylglycerol Biosynthesis TG(20:0/22:5(7Z,10Z,13Z,16Z,19Z)/20:5(5Z,8Z,11Z,14Z,17Z)) (SMP0169320, PW170989)

Organism: Rattus norvegicus
Category: Metabolite Pathway / Metabolic
Propagated by homology from SMP0019452

## Summary
A triglyceride (TG, triacylglycerol, TAG, or triacylglyceride) is an ester derived from glycerol and three fatty acids. Triglycerides are the main constituents of body fat in humans and other animals, as well as vegetable fat. They are also present in the blood to enable the bidirectional transference of adipose fat and blood glucose from the liver, and are a major component of human skin oils. (Wikipedia) De novo biosynthesis of triglycerides is also known as the phosphatidic acid pathway, and it is mainly associated with the liver and adipose tissue. All membrane-localized enzymes are coloured dark green in the image. First, dihydroxyacetone phosphate (or glycerone phosphate) from glycolysis is used by the cytosolic enzyme glycerol-3-phosphate dehydrogenase [NAD(+)] to synthesize sn-glycerol 3-phosphate. Second, the mitochondrial outer membrane enzyme glycerol-3-phosphate acyltransferase esterifies an acyl-group to the sn-1 position of sn-glycerol 3-phosphate to form 1-acyl-sn-glycerol 3-phosphate (lysophosphatidic acid or LPA). The next three steps are localized to the endoplasmic reticulum membrane. The enzyme 1-acyl-sn-glycerol-3-phosphate acyltransferase converts LPA into phosphatidic acid (1,2-diacyl-sn-glycerol 3-phosphate) by esterifying an acyl-group to the sn-2 position of the glycerol backbone. Next, magnesium-dependent phosphatidate phosphatase catalyzes the conversion of phosphatidic acid into diacylglycerol. Last, the enzyme diacylglycerol O-acyltransferase synthesizes triacylglycerol from diacylglycerol and a fatty acyl-CoA.

## Reactions among these elements
1. Dihydroxyacetone phosphate + NADH => Glycerol 3-phosphate + NAD; catalysed by Glycerol-3-phosphate dehydrogenase [NAD(+)], cytoplasmic
2. Eicosanoyl-CoA + Glycerol 3-phosphate => Coenzyme A + LysoPA(20:0/0:0); catalysed by Glycerol-3-phosphate acyltransferase (Gpat2)
3. LysoPA(20:0/0:0) + Clupanodonoyl-CoA => Coenzyme A + PA(20:0/22:5(7Z,10Z,13Z,16Z,19Z)); catalysed by 1-Acyl-sn-glycerol-3-phosphate acyltransferase
4. PA(20:0/22:5(7Z,10Z,13Z,16Z,19Z)) + Water => DG(20:0/22:5(7Z,10Z,13Z,16Z,19Z)/0:0) + Phosphate; catalysed by Phosphatidate phosphatase
5. DG(20:0/22:5(7Z,10Z,13Z,16Z,19Z)/0:0) + Eicosapentaenoyl-CoA => TG(20:0/22:5(7Z,10Z,13Z,16Z,19Z)/20:5(5Z,8Z,11Z,14Z,17Z)) + Coenzyme A; catalysed by Diacylglycerol O-acyltransferase

## Proteins
Glycerol-3-phosphate dehydrogenase [NAD(+)], cytoplasmic (Gpd1, Q5I0F4)

## Metabolites
Clupanodonoyl-CoA; Coenzyme A; DG(20:0/22:5(7Z,10Z,13Z,16Z,19Z)/0:0); Dihydroxyacetone phosphate; Eicosanoyl-CoA; Eicosapentaenoyl-CoA; Glycerol 3-phosphate; Hydrogen Ion; LysoPA(20:0/0:0); NAD; NADH; PA(20:0/22:5(7Z,10Z,13Z,16Z,19Z)); Phosphate; TG(20:0/22:5(7Z,10Z,13Z,16Z,19Z)/20:5(5Z,8Z,11Z,14Z,17Z)); Water

## References
PMID 15057822, PMID 22673903